# Metabolic pathways - Flavisolibacter ginsenosidimutans (part 1 of 7)
KEGG pathway fgg01100
Organism: Flavisolibacter ginsenosidimutans (Prokaryotes > Bacteria > Bacteroidota > Flavisolibacter)
Derived from the reference map by orthology, which does not show that the pathway is active here.
Class: Pathway map

Fatty acid biosynthesis, elongation (module M00083, complete in this genome):
(1) Acetyl-[acyl-carrier protein] + Malonyl-[acyl-carrier protein] <=> Acetoacetyl-[acp]. Acetyl-[acyl-carrier protein] + Malonyl-[acyl-carrier protein] <=> Acetoacetyl-[acp] + CO2 + Acyl-carrier protein (R04355, EC 2.3.1.179). Catalysed by 3-oxoacyl-[acyl-carrier-protein] synthase II: fabF (FSB75_16690).
(2) Acetoacetyl-[acp] <=> (3R)-3-Hydroxybutanoyl-[acyl-carrier protein]. (3R)-3-Hydroxybutanoyl-[acyl-carrier protein] + NADP+ <=> Acetoacetyl-[acp] + NADPH + H+ (R04533, EC 1.1.1.100). Catalysed by 3-oxoacyl-[acyl-carrier protein] reductase: FSB75_04305, FSB75_07815, fabG (FSB75_17820).
(3) (3R)-3-Hydroxybutanoyl-[acyl-carrier protein] <=> But-2-enoyl-[acyl-carrier protein]. (3R)-3-Hydroxybutanoyl-[acyl-carrier protein] <=> But-2-enoyl-[acyl-carrier protein] + H2O (R04428, EC 4.2.1.59). Catalysed by UDP-3-O-[3-hydroxymyristoyl] N-acetylglucosamine deacetylase / 3-hydroxyacyl-[acyl-carrier-protein] dehydratase: FSB75_14845.
(4) But-2-enoyl-[acyl-carrier protein] <=> Butyryl-[acp]. Butyryl-[acp] + NAD+ <=> But-2-enoyl-[acyl-carrier protein] + NADH + H+ (R04429, EC 1.3.1.9). Catalysed by enoyl-[acyl-carrier protein] reductase I: FSB75_18645; enoyl-[acyl-carrier protein] reductase II: FSB75_11045. Alternatively: Butyryl-[acp] + NADP+ <=> But-2-enoyl-[acyl-carrier protein] + NADPH + H+ (R04430, EC 1.3.1.10). Catalysed by enoyl-[acyl-carrier protein] reductase I: FSB75_18645.
(5) Butyryl-[acp] + Malonyl-[acyl-carrier protein] <=> 3-Oxohexanoyl-[acp]. Butyryl-[acp] + Malonyl-[acyl-carrier protein] <=> 3-Oxohexanoyl-[acp] + CO2 + Acyl-carrier protein (R04952, EC 2.3.1.179). Catalysed by 3-oxoacyl-[acyl-carrier-protein] synthase II: fabF.
(6) 3-Oxohexanoyl-[acp] <=> (3R)-3-Hydroxyhexanoyl-[acyl-carrier protein]. (3R)-3-Hydroxyhexanoyl-[acyl-carrier protein] + NADP+ <=> 3-Oxohexanoyl-[acp] + NADPH + H+ (R04953, EC 1.1.1.100). Catalysed by 3-oxoacyl-[acyl-carrier protein] reductase: FSB75_04305, FSB75_07815, fabG.
(7) (3R)-3-Hydroxyhexanoyl-[acyl-carrier protein] <=> trans-Hex-2-enoyl-[acp]. (3R)-3-Hydroxyhexanoyl-[acyl-carrier protein] <=> trans-Hex-2-enoyl-[acp] + H2O (R04954, EC 4.2.1.59). Catalysed by UDP-3-O-[3-hydroxymyristoyl] N-acetylglucosamine deacetylase / 3-hydroxyacyl-[acyl-carrier-protein] dehydratase: FSB75_14845.
(8) trans-Hex-2-enoyl-[acp] <=> Hexanoyl-[acp]. Hexanoyl-[acp] + NAD+ <=> trans-Hex-2-enoyl-[acp] + NADH + H+ (R04955, EC 1.3.1.9). Catalysed by enoyl-[acyl-carrier protein] reductase I: FSB75_18645; enoyl-[acyl-carrier protein] reductase II: FSB75_11045. Alternatively: Hexanoyl-[acp] + NADP+ <=> trans-Hex-2-enoyl-[acp] + NADPH + H+ (R04956, EC 1.3.1.10). Catalysed by enoyl-[acyl-carrier protein] reductase I: FSB75_18645.
(9) Hexanoyl-[acp] + Malonyl-[acyl-carrier protein] <=> 3-Oxooctanoyl-[acp]. Hexanoyl-[acp] + Malonyl-[acyl-carrier protein] <=> 3-Oxooctanoyl-[acp] + CO2 + Acyl-carrier protein (R04957, EC 2.3.1.179). Catalysed by 3-oxoacyl-[acyl-carrier-protein] synthase II: fabF.
(10) 3-Oxooctanoyl-[acp] <=> (3R)-3-Hydroxyoctanoyl-[acyl-carrier protein]. (3R)-3-Hydroxyoctanoyl-[acyl-carrier protein] + NADP+ <=> 3-Oxooctanoyl-[acp] + NADPH + H+ (R04536, EC 1.1.1.100). Catalysed by 3-oxoacyl-[acyl-carrier protein] reductase: FSB75_04305, FSB75_07815, fabG.
(11) (3R)-3-Hydroxyoctanoyl-[acyl-carrier protein] <=> trans-Oct-2-enoyl-[acp]. (3R)-3-Hydroxyoctanoyl-[acyl-carrier protein] <=> trans-Oct-2-enoyl-[acp] + H2O (R04537, EC 4.2.1.59). Catalysed by UDP-3-O-[3-hydroxymyristoyl] N-acetylglucosamine deacetylase / 3-hydroxyacyl-[acyl-carrier-protein] dehydratase: FSB75_14845.
(12) trans-Oct-2-enoyl-[acp] <=> Octanoyl-[acp]. Octanoyl-[acp] + NAD+ <=> trans-Oct-2-enoyl-[acp] + NADH + H+ (R04958, EC 1.3.1.9). Catalysed by enoyl-[acyl-carrier protein] reductase I: FSB75_18645; enoyl-[acyl-carrier protein] reductase II: FSB75_11045. Alternatively: Octanoyl-[acp] + NADP+ <=> trans-Oct-2-enoyl-[acp] + NADPH + H+ (R04959, EC 1.3.1.10). Catalysed by enoyl-[acyl-carrier protein] reductase I: FSB75_18645.
(13) Octanoyl-[acp] + Malonyl-[acyl-carrier protein] <=> 3-Oxodecanoyl-[acp]. Octanoyl-[acp] + Malonyl-[acyl-carrier protein] <=> 3-Oxodecanoyl-[acp] + CO2 + Acyl-carrier protein (R04960, EC 2.3.1.179). Catalysed by 3-oxoacyl-[acyl-carrier-protein] synthase II: fabF.
(14) 3-Oxodecanoyl-[acp] <=> (3R)-3-Hydroxydecanoyl-[acyl-carrier protein]. (3R)-3-Hydroxydecanoyl-[acyl-carrier protein] + NADP+ <=> 3-Oxodecanoyl-[acp] + NADPH (R04534, EC 1.1.1.100). Catalysed by 3-oxoacyl-[acyl-carrier protein] reductase: FSB75_04305, FSB75_07815, fabG.
(15) (3R)-3-Hydroxydecanoyl-[acyl-carrier protein] <=> trans-Dec-2-enoyl-[acp]. (3R)-3-Hydroxydecanoyl-[acyl-carrier protein] <=> trans-Dec-2-enoyl-[acp] + H2O (R04535, EC 4.2.1.59). Catalysed by UDP-3-O-[3-hydroxymyristoyl] N-acetylglucosamine deacetylase / 3-hydroxyacyl-[acyl-carrier-protein] dehydratase: FSB75_14845.
(16) trans-Dec-2-enoyl-[acp] <=> Decanoyl-[acp]. Decanoyl-[acp] + NAD+ <=> trans-Dec-2-enoyl-[acp] + NADH + H+ (R04961, EC 1.3.1.9). Catalysed by enoyl-[acyl-carrier protein] reductase I: FSB75_18645; enoyl-[acyl-carrier protein] reductase II: FSB75_11045. Alternatively: Decanoyl-[acp] + NADP+ <=> trans-Dec-2-enoyl-[acp] + NADPH + H+ (R04962, EC 1.3.1.10). Catalysed by enoyl-[acyl-carrier protein] reductase I: FSB75_18645.
(17) Decanoyl-[acp] + Malonyl-[acyl-carrier protein] <=> 3-Oxododecanoyl-[acp]. Decanoyl-[acp] + Malonyl-[acyl-carrier protein] <=> 3-Oxododecanoyl-[acp] + CO2 + Acyl-carrier protein (R04963, EC 2.3.1.179). Catalysed by 3-oxoacyl-[acyl-carrier-protein] synthase II: fabF.
(18) 3-Oxododecanoyl-[acp] <=> (3R)-3-Hydroxydodecanoyl-[acyl-carrier protein]. (3R)-3-Hydroxydodecanoyl-[acyl-carrier protein] + NADP+ <=> 3-Oxododecanoyl-[acp] + NADPH + H+ (R04964, EC 1.1.1.100). Catalysed by 3-oxoacyl-[acyl-carrier protein] reductase: FSB75_04305, FSB75_07815, fabG.
(19) (3R)-3-Hydroxydodecanoyl-[acyl-carrier protein] <=> trans-Dodec-2-enoyl-[acp]. (3R)-3-Hydroxydodecanoyl-[acyl-carrier protein] <=> trans-Dodec-2-enoyl-[acp] + H2O (R04965, EC 4.2.1.59). Catalysed by UDP-3-O-[3-hydroxymyristoyl] N-acetylglucosamine deacetylase / 3-hydroxyacyl-[acyl-carrier-protein] dehydratase: FSB75_14845.
(20) trans-Dodec-2-enoyl-[acp] <=> Dodecanoyl-[acyl-carrier protein]. Dodecanoyl-[acyl-carrier protein] + NAD+ <=> trans-Dodec-2-enoyl-[acp] + NADH + H+ (R04724, EC 1.3.1.9). Catalysed by enoyl-[acyl-carrier protein] reductase I: FSB75_18645; enoyl-[acyl-carrier protein] reductase II: FSB75_11045. Alternatively: Dodecanoyl-[acyl-carrier protein] + NADP+ <=> trans-Dodec-2-enoyl-[acp] + NADPH + H+ (R04725, EC 1.3.1.10). Catalysed by enoyl-[acyl-carrier protein] reductase I: FSB75_18645.
(21) Dodecanoyl-[acyl-carrier protein] + Malonyl-[acyl-carrier protein] <=> 3-Oxotetradecanoyl-[acp]. Dodecanoyl-[acyl-carrier protein] + Malonyl-[acyl-carrier protein] <=> 3-Oxotetradecanoyl-[acp] + CO2 + Acyl-carrier protein (R04726, EC 2.3.1.179). Catalysed by 3-oxoacyl-[acyl-carrier-protein] synthase II: fabF.
(22) 3-Oxotetradecanoyl-[acp] <=> (3R)-3-Hydroxytetradecanoyl-[acyl-carrier protein]. (3R)-3-Hydroxytetradecanoyl-[acyl-carrier protein] + NADP+ <=> 3-Oxotetradecanoyl-[acp] + NADPH + H+ (R04566, EC 1.1.1.100). Catalysed by 3-oxoacyl-[acyl-carrier protein] reductase: FSB75_04305, FSB75_07815, fabG.
(23) (3R)-3-Hydroxytetradecanoyl-[acyl-carrier protein] <=> trans-Tetradec-2-enoyl-[acp]. (3R)-3-Hydroxytetradecanoyl-[acyl-carrier protein] <=> trans-Tetradec-2-enoyl-[acp] + H2O (R04568, EC 4.2.1.59). Catalysed by UDP-3-O-[3-hydroxymyristoyl] N-acetylglucosamine deacetylase / 3-hydroxyacyl-[acyl-carrier-protein] dehydratase: FSB75_14845.
(24) trans-Tetradec-2-enoyl-[acp] <=> Tetradecanoyl-[acp]. Tetradecanoyl-[acp] + NAD+ <=> trans-Tetradec-2-enoyl-[acp] + NADH + H+ (R04966, EC 1.3.1.9). Catalysed by enoyl-[acyl-carrier protein] reductase I: FSB75_18645; enoyl-[acyl-carrier protein] reductase II: FSB75_11045. Alternatively: Tetradecanoyl-[acp] + NADP+ <=> trans-Tetradec-2-enoyl-[acp] + NADPH + H+ (R04967, EC 1.3.1.10). Catalysed by enoyl-[acyl-carrier protein] reductase I: FSB75_18645.
(25) Tetradecanoyl-[acp] + Malonyl-[acyl-carrier protein] <=> 3-Oxohexadecanoyl-[acp]. Tetradecanoyl-[acp] + Malonyl-[acyl-carrier protein] <=> 3-Oxohexadecanoyl-[acp] + CO2 + Acyl-carrier protein (R04968, EC 2.3.1.179). Catalysed by 3-oxoacyl-[acyl-carrier-protein] synthase II: fabF.
(26) 3-Oxohexadecanoyl-[acp] <=> (3R)-3-Hydroxypalmitoyl-[acyl-carrier protein]. (3R)-3-Hydroxypalmitoyl-[acyl-carrier protein] + NADP+ <=> 3-Oxohexadecanoyl-[acp] + NADPH + H+ (R04543, EC 1.1.1.100). Catalysed by 3-oxoacyl-[acyl-carrier protein] reductase: FSB75_04305, FSB75_07815, fabG.
(27) (3R)-3-Hydroxypalmitoyl-[acyl-carrier protein] <=> trans-Hexadec-2-enoyl-[acp]. (3R)-3-Hydroxypalmitoyl-[acyl-carrier protein] <=> trans-Hexadec-2-enoyl-[acp] + H2O (R04544, EC 4.2.1.59). Catalysed by UDP-3-O-[3-hydroxymyristoyl] N-acetylglucosamine deacetylase / 3-hydroxyacyl-[acyl-carrier-protein] dehydratase: FSB75_14845.
(28) trans-Hexadec-2-enoyl-[acp] <=> Hexadecanoyl-[acp]. Hexadecanoyl-[acp] + NAD+ <=> trans-Hexadec-2-enoyl-[acp] + NADH + H+ (R04969, EC 1.3.1.9). Catalysed by enoyl-[acyl-carrier protein] reductase I: FSB75_18645; enoyl-[acyl-carrier protein] reductase II: FSB75_11045. Alternatively: Hexadecanoyl-[acp] + NADP+ <=> trans-Hexadec-2-enoyl-[acp] + NADPH + H+ (R04970, EC 1.3.1.10). Catalysed by enoyl-[acyl-carrier protein] reductase I: FSB75_18645.

Citrate cycle (TCA cycle, Krebs cycle) (module M00009, complete in this genome):
(1) Acetyl-CoA + Oxaloacetate <=> Citrate. Citrate + CoA <=> Acetyl-CoA + H2O + Oxaloacetate (R00351, EC 2.3.3.1). Catalysed by citrate synthase: FSB75_02310.
(2) Citrate <=> Isocitrate. Citrate <=> cis-Aconitate + H2O (R01325, EC 4.2.1.3). Catalysed by aconitate hydratase A / 2-methylisocitrate dehydratase: FSB75_04100. Then: Isocitrate <=> cis-Aconitate + H2O (R01900, EC 4.2.1.3). Catalysed by aconitate hydratase A / 2-methylisocitrate dehydratase: FSB75_04100. Alternatively: Citrate <=> Isocitrate (R01324, EC 4.2.1.3). Catalysed by aconitate hydratase A / 2-methylisocitrate dehydratase: FSB75_04100.
(3) Isocitrate <=> 2-Oxoglutarate. Isocitrate + NADP+ <=> Oxalosuccinate + NADPH + H+ (R01899, EC 1.1.1.42). Catalysed by isocitrate dehydrogenase: FSB75_06195, FSB75_18290. Then: Oxalosuccinate <=> 2-Oxoglutarate + CO2 (R00268, EC 1.1.1.42). Catalysed by isocitrate dehydrogenase: FSB75_06195, FSB75_18290. Alternatively: Isocitrate + NADP+ <=> 2-Oxoglutarate + CO2 + NADPH + H+ (R00267, EC 1.1.1.42). Catalysed by isocitrate dehydrogenase: FSB75_06195, FSB75_18290.
(4) 2-Oxoglutarate + Enzyme N6-(lipoyl)lysine => [Dihydrolipoyllysine-residue succinyltransferase] S-succinyldihydrolipoyllysine. 2-Oxoglutarate + Thiamin diphosphate <=> 3-Carboxy-1-hydroxypropyl-ThPP + CO2 (R00621, EC 1.2.4.2). Catalysed by 2-oxoglutarate dehydrogenase E1 component: FSB75_07665. Then: 3-Carboxy-1-hydroxypropyl-ThPP + Enzyme N6-(lipoyl)lysine <=> [Dihydrolipoyllysine-residue succinyltransferase] S-succinyldihydrolipoyllysine + Thiamin diphosphate (R03316, EC 1.2.4.2). Catalysed by 2-oxoglutarate dehydrogenase E1 component: FSB75_07665. Alternatively: 2-Oxoglutarate + Enzyme N6-(lipoyl)lysine <=> [Dihydrolipoyllysine-residue succinyltransferase] S-succinyldihydrolipoyllysine + CO2 (R01700, EC 1.2.4.2). Catalysed by 2-oxoglutarate dehydrogenase E1 component: FSB75_07665.
(5) [Dihydrolipoyllysine-residue succinyltransferase] S-succinyldihydrolipoyllysine => Succinyl-CoA + Enzyme N6-(dihydrolipoyl)lysine. Succinyl-CoA + Enzyme N6-(dihydrolipoyl)lysine <=> CoA + [Dihydrolipoyllysine-residue succinyltransferase] S-succinyldihydrolipoyllysine (R02570, EC 2.3.1.61). Catalysed by 2-oxoglutarate dehydrogenase E2 component (dihydrolipoamide succinyltransferase): FSB75_01665, odhB (FSB75_07660).
(6) Enzyme N6-(dihydrolipoyl)lysine <=> Enzyme N6-(lipoyl)lysine. Enzyme N6-(dihydrolipoyl)lysine + NAD+ <=> Enzyme N6-(lipoyl)lysine + NADH + H+ (R07618, EC 1.8.1.4). Catalysed by dihydrolipoyl dehydrogenase: lpdA (FSB75_04645).
Alternative to steps 4-5: 2-Oxoglutarate <=> Succinyl-CoA. 2 Reduced ferredoxin + Succinyl-CoA + CO2 + 2 H+ <=> 2 Oxidized ferredoxin + 2-Oxoglutarate + CoA (R01197, EC 1.2.7.11, 1.2.7.3). Catalysed by 2-oxoglutarate/2-oxoacid ferredoxin oxidoreductase subunit alpha: FSB75_16130; 2-oxoglutarate/2-oxoacid ferredoxin oxidoreductase subunit beta: FSB75_17890.
(7) Succinyl-CoA <=> Succinate. ATP + Succinate + CoA <=> ADP + Orthophosphate + Succinyl-CoA (R00405, EC 6.2.1.5). Catalysed by succinyl-CoA synthetase alpha subunit: sucD (FSB75_21345); succinyl-CoA synthetase beta subunit: sucC (FSB75_09220).
(8) Succinate <=> Fumarate. Quinone + Succinate <=> Hydroquinone + Fumarate (R02164, EC 1.3.5.1). Catalysed by succinate dehydrogenase flavoprotein subunit: FSB75_01580; succinate dehydrogenase iron-sulfur subunit: FSB75_01585; succinate dehydrogenase cytochrome b subunit: FSB75_01575.
(9) Fumarate <=> (S)-Malate. (S)-Malate <=> Fumarate + H2O (R01082, EC 4.2.1.2). Catalysed by fumarate hydratase, class II: fumC (FSB75_13385).
(10) (S)-Malate <=> Oxaloacetate. (S)-Malate + NAD+ <=> Oxaloacetate + NADH + H+ (R00342, EC 1.1.1.37). Catalysed by malate dehydrogenase: mdh (FSB75_09095).

Pentose phosphate pathway (Pentose phosphate cycle) (module M00004, complete in this genome):
(1) beta-D-Glucose 6-phosphate <=> D-Glucono-1,5-lactone 6-phosphate. beta-D-Glucose 6-phosphate + NADP+ <=> D-Glucono-1,5-lactone 6-phosphate + NADPH + H+ (R02736, EC 1.1.1.363, 1.1.1.49). Catalysed by glucose-6-phosphate 1-dehydrogenase: FSB75_17830. Alternatively: beta-D-Glucose 6-phosphate + NAD+ <=> D-Glucono-1,5-lactone 6-phosphate + NADH + H+ (R10907, EC 1.1.1.363). Catalysed by glucose-6-phosphate 1-dehydrogenase: FSB75_17830.
(2) D-Glucono-1,5-lactone 6-phosphate <=> 6-Phospho-D-gluconate. D-Glucono-1,5-lactone 6-phosphate + H2O <=> 6-Phospho-D-gluconate (R02035, EC 3.1.1.31). Catalysed by 6-phosphogluconolactonase: FSB75_00890.
(3) 6-Phospho-D-gluconate <=> D-Ribulose 5-phosphate. 6-Phospho-D-gluconate + NADP+ <=> D-Ribulose 5-phosphate + CO2 + NADPH + H+ (R01528, EC 1.1.1.44). Catalysed by 6-phosphogluconate dehydrogenase: gndA (FSB75_17840). Alternatively: 6-Phospho-D-gluconate + NAD+ <=> D-Ribulose 5-phosphate + CO2 + NADH + H+ (R10221, EC 1.1.1.343). Catalysed by 6-phosphogluconate dehydrogenase: gndA.
(4) D-Ribulose 5-phosphate <=> D-Xylulose 5-phosphate (R01529, EC 5.1.3.1). Catalysed by ribulose-phosphate 3-epimerase: FSB75_07600.
(5) From the product of step 3: D-Ribulose 5-phosphate <=> D-Ribose 5-phosphate. D-Ribose 5-phosphate <=> D-Ribulose 5-phosphate (R01056, EC 5.3.1.6). Catalysed by ribose 5-phosphate isomerase A: rpiA (FSB75_10355); ribose 5-phosphate isomerase B: rpiB (FSB75_17695).
(6) D-Ribose 5-phosphate + D-Xylulose 5-phosphate <=> Sedoheptulose 7-phosphate + D-Glyceraldehyde 3-phosphate. Sedoheptulose 7-phosphate + D-Glyceraldehyde 3-phosphate <=> D-Ribose 5-phosphate + D-Xylulose 5-phosphate (R01641, EC 2.2.1.1). Catalysed by transketolase: FSB75_09820, FSB75_09825, FSB75_13630, FSB75_18745.
(7) Sedoheptulose 7-phosphate + D-Glyceraldehyde 3-phosphate <=> D-Erythrose 4-phosphate + D-Fructose 6-phosphate (R08575, EC 2.2.1.2). Catalysed by transaldolase: fsa (FSB75_04330).
(8) D-Erythrose 4-phosphate + D-Xylulose 5-phosphate <=> D-Fructose 6-phosphate + D-Glyceraldehyde 3-phosphate. D-Fructose 6-phosphate + D-Glyceraldehyde 3-phosphate <=> D-Erythrose 4-phosphate + D-Xylulose 5-phosphate (R01067, EC 2.2.1.1). Catalysed by transketolase: FSB75_09820, FSB75_09825, FSB75_13630, FSB75_18745.
(9) D-Fructose 6-phosphate <=> alpha-D-Glucose 6-phosphate. alpha-D-Glucose 6-phosphate <=> D-Fructose 6-phosphate (R13199, EC 5.3.1.9). Catalysed by glucose-6-phosphate isomerase: FSB75_05320.
(10) alpha-D-Glucose 6-phosphate <=> beta-D-Glucose 6-phosphate (R02739, EC 5.3.1.9). Catalysed by glucose-6-phosphate isomerase: FSB75_05320.

Valine/isoleucine biosynthesis, pyruvate => valine / 2-oxobutanoate => isoleucine (module M00019, complete in this genome):
(1) Pyruvate <=> (S)-2-Acetolactate. (S)-2-Acetolactate + CO2 <=> 2 Pyruvate (R00226, EC 2.2.1.6). Catalysed by acetolactate synthase I/II/III large subunit: ilvB (FSB75_08405); acetolactate synthase I/III small subunit: ilvN (FSB75_08400).
(2) (S)-2-Acetolactate <=> 3-Hydroxy-3-methyl-2-oxobutanoic acid (R05071, EC 1.1.1.86). Catalysed by ketol-acid reductoisomerase: ilvC (FSB75_08395).
(3) 3-Hydroxy-3-methyl-2-oxobutanoic acid => (R)-2,3-Dihydroxy-3-methylbutanoate. (R)-2,3-Dihydroxy-3-methylbutanoate + NADP+ <=> 3-Hydroxy-3-methyl-2-oxobutanoic acid + NADPH + H+ (R04440, EC 1.1.1.86). Catalysed by ketol-acid reductoisomerase: ilvC.
Alternative to steps 2-3: (S)-2-Acetolactate => (R)-2,3-Dihydroxy-3-methylbutanoate. (R)-2,3-Dihydroxy-3-methylbutanoate + NADP+ <=> (S)-2-Acetolactate + NADPH + H+ (R04439, EC 1.1.1.86). Catalysed by ketol-acid reductoisomerase: ilvC.
(4) (R)-2,3-Dihydroxy-3-methylbutanoate <=> 3-Methyl-2-oxobutanoic acid. (R)-2,3-Dihydroxy-3-methylbutanoate <=> 3-Methyl-2-oxobutanoic acid + H2O (R04441, EC 4.2.1.9). Catalysed by dihydroxy-acid dehydratase: ilvD (FSB75_08410).
(5) 3-Methyl-2-oxobutanoic acid <=> L-Valine. L-Valine + 2-Oxoglutarate <=> 3-Methyl-2-oxobutanoic acid + L-Glutamate (R01214, EC 2.6.1.42). Catalysed by branched-chain amino acid aminotransferase: FSB75_07950, FSB75_08415, FSB75_08880, FSB75_14695.
(6) New starting compound: 2-Oxobutanoate <=> (S)-2-Aceto-2-hydroxybutanoate. Pyruvate + 2-Oxobutanoate <=> (S)-2-Aceto-2-hydroxybutanoate + CO2 (R08648, EC 2.2.1.6). Catalysed by acetolactate synthase I/II/III large subunit: ilvB; acetolactate synthase I/III small subunit: ilvN.
(7) (S)-2-Aceto-2-hydroxybutanoate <=> (R)-3-Hydroxy-3-methyl-2-oxopentanoate (R05069, EC 1.1.1.86). Catalysed by ketol-acid reductoisomerase: ilvC.
(8) (R)-3-Hydroxy-3-methyl-2-oxopentanoate => (R)-2,3-Dihydroxy-3-methylpentanoate. (R)-2,3-Dihydroxy-3-methylpentanoate + NADP+ <=> (R)-3-Hydroxy-3-methyl-2-oxopentanoate + NADPH + H+ (R05068, EC 1.1.1.86). Catalysed by ketol-acid reductoisomerase: ilvC.
(9) (R)-2,3-Dihydroxy-3-methylpentanoate <=> (S)-3-Methyl-2-oxopentanoic acid. (R)-2,3-Dihydroxy-3-methylpentanoate <=> (S)-3-Methyl-2-oxopentanoic acid + H2O (R05070, EC 4.2.1.9). Catalysed by dihydroxy-acid dehydratase: ilvD.
(10) (S)-3-Methyl-2-oxopentanoic acid <=> L-Isoleucine. L-Isoleucine + 2-Oxoglutarate <=> (S)-3-Methyl-2-oxopentanoic acid + L-Glutamate (R02199, EC 2.6.1.42). Catalysed by branched-chain amino acid aminotransferase: FSB75_07950, FSB75_08415, FSB75_08880, FSB75_14695.

De novo purine biosynthesis, PRPP + glutamine => IMP (module M00048, complete in this genome):
(1) 5-Phospho-alpha-D-ribose 1-diphosphate + L-Glutamine <=> 5-Phosphoribosylamine. 5-Phosphoribosylamine + Diphosphate + L-Glutamate <=> L-Glutamine + 5-Phospho-alpha-D-ribose 1-diphosphate + H2O (R01072, EC 2.4.2.14). Catalysed by amidophosphoribosyltransferase: FSB75_17590.
(2) 5-Phosphoribosylamine <=> 5'-Phosphoribosylglycinamide. ATP + 5-Phosphoribosylamine + Glycine <=> ADP + Orthophosphate + 5'-Phosphoribosylglycinamide (R04144, EC 6.3.4.13). Catalysed by phosphoribosylamine---glycine ligase: purD (FSB75_17175).
(3) 5'-Phosphoribosylglycinamide <=> 5'-Phosphoribosyl-N-formylglycinamide. 10-Formyltetrahydrofolate + 5'-Phosphoribosylglycinamide <=> Tetrahydrofolate + 5'-Phosphoribosyl-N-formylglycinamide (R04325, EC 2.1.2.2). Catalysed by phosphoribosylglycinamide formyltransferase 1: FSB75_16135.
(4) 5'-Phosphoribosyl-N-formylglycinamide <=> 2-(Formamido)-N1-(5'-phosphoribosyl)acetamidine. ATP + 5'-Phosphoribosyl-N-formylglycinamide + L-Glutamine + H2O <=> ADP + Orthophosphate + 2-(Formamido)-N1-(5'-phosphoribosyl)acetamidine + L-Glutamate (R04463, EC 6.3.5.3). Catalysed by phosphoribosylformylglycinamidine synthase subunit PurS: purS (FSB75_08965); phosphoribosylformylglycinamidine synthase subunit PurQ / glutaminase: purQ (FSB75_07890); phosphoribosylformylglycinamidine synthase subunit PurL: purL (FSB75_21400).
(5) 2-(Formamido)-N1-(5'-phosphoribosyl)acetamidine <=> Aminoimidazole ribotide. ATP + 2-(Formamido)-N1-(5'-phosphoribosyl)acetamidine <=> ADP + Orthophosphate + Aminoimidazole ribotide (R04208, EC 6.3.3.1). Catalysed by phosphoribosylformylglycinamidine cyclo-ligase: FSB75_06730.
(6) Aminoimidazole ribotide <=> 5-Carboxyamino-1-(5-phospho-D-ribosyl)imidazole. ATP + Aminoimidazole ribotide + HCO3- <=> ADP + Orthophosphate + 5-Carboxyamino-1-(5-phospho-D-ribosyl)imidazole (R07404, EC 6.3.4.18). Catalysed by 5-(carboxyamino)imidazole ribonucleotide synthase: FSB75_01125.
(7) 5-Carboxyamino-1-(5-phospho-D-ribosyl)imidazole <=> 1-(5-Phospho-D-ribosyl)-5-amino-4-imidazolecarboxylate (R07405, EC 5.4.99.18). Catalysed by 5-(carboxyamino)imidazole ribonucleotide mutase: purE (FSB75_01105).
(8) 1-(5-Phospho-D-ribosyl)-5-amino-4-imidazolecarboxylate <=> 1-(5'-Phosphoribosyl)-5-amino-4-(N-succinocarboxamide)-imidazole. ATP + 1-(5-Phospho-D-ribosyl)-5-amino-4-imidazolecarboxylate + L-Aspartate <=> ADP + Orthophosphate + 1-(5'-Phosphoribosyl)-5-amino-4-(N-succinocarboxamide)-imidazole (R04591, EC 6.3.2.6). Catalysed by phosphoribosylaminoimidazole-succinocarboxamide synthase: FSB75_04050.
(9) 1-(5'-Phosphoribosyl)-5-amino-4-(N-succinocarboxamide)-imidazole <=> 1-(5'-Phosphoribosyl)-5-amino-4-imidazolecarboxamide. 1-(5'-Phosphoribosyl)-5-amino-4-(N-succinocarboxamide)-imidazole <=> Fumarate + 1-(5'-Phosphoribosyl)-5-amino-4-imidazolecarboxamide (R04559, EC 4.3.2.2). Catalysed by adenylosuccinate lyase: purB (FSB75_02185).
(10) 1-(5'-Phosphoribosyl)-5-amino-4-imidazolecarboxamide <=> 1-(5'-Phosphoribosyl)-5-formamido-4-imidazolecarboxamide. 10-Formyltetrahydrofolate + 1-(5'-Phosphoribosyl)-5-amino-4-imidazolecarboxamide <=> Tetrahydrofolate + 1-(5'-Phosphoribosyl)-5-formamido-4-imidazolecarboxamide (R04560, EC 2.1.2.3). Catalysed by phosphoribosylaminoimidazolecarboxamide formyltransferase / IMP cyclohydrolase: purH (FSB75_15285).
(11) 1-(5'-Phosphoribosyl)-5-formamido-4-imidazolecarboxamide <=> IMP. IMP + H2O <=> 1-(5'-Phosphoribosyl)-5-formamido-4-imidazolecarboxamide (R01127, EC 3.5.4.10). Catalysed by phosphoribosylaminoimidazolecarboxamide formyltransferase / IMP cyclohydrolase: purH.

Heme biosynthesis, plants and bacteria, glutamate => heme (module M00121, complete in this genome):
(1) L-Glutamate <=> L-Glutamyl-tRNA(Glu). tRNA(Glu) + L-Glutamate + ATP <=> L-Glutamyl-tRNA(Glu) + Diphosphate + AMP (R05578, EC 6.1.1.17). Catalysed by glutamyl-tRNA synthetase: FSB75_13350.
(2) L-Glutamyl-tRNA(Glu) <=> (S)-4-Amino-5-oxopentanoate. L-Glutamyl-tRNA(Glu) + NADPH + H+ <=> (S)-4-Amino-5-oxopentanoate + tRNA(Glu) + NADP+ (R04109, EC 1.2.1.70). Catalysed by glutamyl-tRNA reductase: hemA (FSB75_18150).
(3) (S)-4-Amino-5-oxopentanoate <=> 5-Aminolevulinate. 5-Aminolevulinate <=> (S)-4-Amino-5-oxopentanoate (R02272, EC 5.4.3.8). Catalysed by glutamate-1-semialdehyde 2,1-aminomutase: FSB75_00025, FSB75_00310, hemL (FSB75_18180), FSB75_21610.
(4) 5-Aminolevulinate <=> Porphobilinogen. 2 5-Aminolevulinate <=> Porphobilinogen + 2 H2O (R00036, EC 4.2.1.24). Catalysed by porphobilinogen synthase: hemB (FSB75_18175).
(5) Porphobilinogen <=> Hydroxymethylbilane. 4 Porphobilinogen + H2O <=> Hydroxymethylbilane + 4 Ammonia (R00084, EC 2.5.1.61). Catalysed by hydroxymethylbilane synthase: hemC (FSB75_18155).
(6) Hydroxymethylbilane <=> Uroporphyrinogen III. Hydroxymethylbilane <=> Uroporphyrinogen III + H2O (R03165, EC 4.2.1.75). Catalysed by uroporphyrinogen-III synthase: FSB75_18160, FSB75_18205.
(7) Uroporphyrinogen III <=> Coproporphyrinogen III. Uroporphyrinogen III <=> Coproporphyrinogen III + 4 CO2 (R03197, EC 4.1.1.37). Catalysed by uroporphyrinogen decarboxylase: hemE (FSB75_18165).
(8) Coproporphyrinogen III <=> Protoporphyrinogen IX. Coproporphyrinogen III + Oxygen <=> Protoporphyrinogen IX + 2 CO2 + 2 H2O (R03220, EC 1.3.3.3). Catalysed by coproporphyrinogen III oxidase: hemF (FSB75_18170). Alternatively: Coproporphyrinogen III + 2 S-Adenosyl-L-methionine <=> Protoporphyrinogen IX + 2 CO2 + 2 L-Methionine + 2 5'-Deoxyadenosine (R06895, EC 1.3.98.3). Catalysed by oxygen-independent coproporphyrinogen III oxidase: hemN (FSB75_05770).
(9) Protoporphyrinogen IX <=> Protoporphyrin. Protoporphyrinogen IX + 3 Acceptor <=> Protoporphyrin + 3 Reduced acceptor (R12605, EC 1.3.99.-). Catalysed by protoporphyrinogen IX oxidase: FSB75_18140.
(10) Protoporphyrin <=> Heme. Protoporphyrin + Fe2+ <=> Heme + 2 H+ (R00310, EC 4.98.1.1). Catalysed by protoporphyrin/coproporphyrin ferrochelatase: FSB75_18145.

Histidine biosynthesis, PRPP => histidine (module M00026, complete in this genome):
(1) 5-Phospho-alpha-D-ribose 1-diphosphate <=> 1-(5-Phospho-D-ribosyl)-ATP. 1-(5-Phospho-D-ribosyl)-ATP + Diphosphate <=> ATP + 5-Phospho-alpha-D-ribose 1-diphosphate (R01071, EC 2.4.2.17). Catalysed by ATP phosphoribosyltransferase: FSB75_08600.
(2) 1-(5-Phospho-D-ribosyl)-ATP <=> Phosphoribosyl-AMP. 1-(5-Phospho-D-ribosyl)-ATP + H2O <=> Phosphoribosyl-AMP + Diphosphate (R04035, EC 3.6.1.31). Catalysed by phosphoribosyl-AMP cyclohydrolase / phosphoribosyl-ATP pyrophosphohydrolase: FSB75_06625.
(3) Phosphoribosyl-AMP <=> 5-(5-Phospho-D-ribosylaminoformimino)-1-(5-phosphoribosyl)-imidazole-4-carboxamide. Phosphoribosyl-AMP + H2O <=> 5-(5-Phospho-D-ribosylaminoformimino)-1-(5-phosphoribosyl)-imidazole-4-carboxamide (R04037, EC 3.5.4.19). Catalysed by phosphoribosyl-AMP cyclohydrolase / phosphoribosyl-ATP pyrophosphohydrolase: FSB75_06625.
(4) 5-(5-Phospho-D-ribosylaminoformimino)-1-(5-phosphoribosyl)-imidazole-4-carboxamide <=> N-(5'-Phospho-D-1'-ribulosylformimino)-5-amino-1-(5''-phospho-D-ribosyl)-4-imidazolecarboxamide (R04640, EC 5.3.1.16). Catalysed by phosphoribosylformimino-5-aminoimidazole carboxamide ribotide isomerase: hisA (FSB75_21140).
(5) N-(5'-Phospho-D-1'-ribulosylformimino)-5-amino-1-(5''-phospho-D-ribosyl)-4-imidazolecarboxamide <=> D-erythro-1-(Imidazol-4-yl)glycerol 3-phosphate. N-(5'-Phospho-D-1'-ribulosylformimino)-5-amino-1-(5''-phospho-D-ribosyl)-4-imidazolecarboxamide + L-Glutamine <=> D-erythro-1-(Imidazol-4-yl)glycerol 3-phosphate + 1-(5'-Phosphoribosyl)-5-amino-4-imidazolecarboxamide + L-Glutamate (R04558, EC 4.3.2.10). Catalysed by imidazole glycerol-phosphate synthase subunit HisF: hisF (FSB75_02840), hisF (FSB75_21145); imidazole glycerol-phosphate synthase subunit HisH: hisH (FSB75_02835), hisH (FSB75_21135).
(6) D-erythro-1-(Imidazol-4-yl)glycerol 3-phosphate <=> 3-(Imidazol-4-yl)-2-oxopropyl phosphate. D-erythro-1-(Imidazol-4-yl)glycerol 3-phosphate <=> 3-(Imidazol-4-yl)-2-oxopropyl phosphate + H2O (R03457, EC 4.2.1.19). Catalysed by imidazoleglycerol-phosphate dehydratase / histidinol-phosphatase: hisB (FSB75_08585).
(7) 3-(Imidazol-4-yl)-2-oxopropyl phosphate <=> L-Histidinol phosphate. L-Histidinol phosphate + 2-Oxoglutarate <=> 3-(Imidazol-4-yl)-2-oxopropyl phosphate + L-Glutamate (R03243, EC 2.6.1.9). Catalysed by histidinol-phosphate aminotransferase: hisC (FSB75_08590).
(8) L-Histidinol phosphate <=> L-Histidinol. L-Histidinol phosphate + H2O <=> L-Histidinol + Orthophosphate (R03013, EC 3.1.3.15). Catalysed by imidazoleglycerol-phosphate dehydratase / histidinol-phosphatase: hisB.
(9) L-Histidinol <=> L-Histidinal. L-Histidinol + NAD+ <=> L-Histidinal + NADH + H+ (R03012, EC 1.1.1.23). Catalysed by histidinol dehydrogenase: hisD (FSB75_08595).
(10) L-Histidinal <=> L-Histidine. L-Histidinal + H2O + NAD+ <=> L-Histidine + NADH + H+ (R01163, EC 1.1.1.23). Catalysed by histidinol dehydrogenase: hisD.

Glycolysis (Embden-Meyerhof pathway), glucose => pyruvate (module M00001, complete in this genome):
(1) alpha-D-Glucose <=> alpha-D-Glucose 6-phosphate. ATP + alpha-D-Glucose <=> ADP + alpha-D-Glucose 6-phosphate (R01786, EC 2.7.1.2). Catalysed by glucokinase: FSB75_03625.
(2) alpha-D-Glucose 6-phosphate <=> D-Fructose 6-phosphate. Reaction R13199 (FSB75_05320), as in step 9 of module M00004.
(3) D-Fructose 6-phosphate <=> D-Fructose 1,6-bisphosphate. ATP + D-Fructose 6-phosphate <=> ADP + D-Fructose 1,6-bisphosphate (R00756, EC 2.7.1.11). Catalysed by 6-phosphofructokinase 1: pfkA (FSB75_03935); 6-phosphofructokinase 2: FSB75_19040.
(4) D-Fructose 1,6-bisphosphate <=> Glycerone phosphate + D-Glyceraldehyde 3-phosphate (R01068, EC 4.1.2.13). Catalysed by fructose-bisphosphate aldolase, class II: fbaA (FSB75_00920); fructose-bisphosphate aldolase, class I: FSB75_00915.
(5) Glycerone phosphate <=> D-Glyceraldehyde 3-phosphate. D-Glyceraldehyde 3-phosphate <=> Glycerone phosphate (R01015, EC 5.3.1.1). Catalysed by triosephosphate isomerase (TIM): FSB75_01695.
(6) D-Glyceraldehyde 3-phosphate <=> 3-Phospho-D-glyceroyl phosphate. D-Glyceraldehyde 3-phosphate + Orthophosphate + NAD+ <=> 3-Phospho-D-glyceroyl phosphate + NADH + H+ (R01061, EC 1.2.1.12). Catalysed by glyceraldehyde 3-phosphate dehydrogenase (phosphorylating): gap (FSB75_20500).
(7) 3-Phospho-D-glyceroyl phosphate <=> 3-Phospho-D-glycerate. ATP + 3-Phospho-D-glycerate <=> ADP + 3-Phospho-D-glyceroyl phosphate (R01512, EC 2.7.2.3). Catalysed by phosphoglycerate kinase: FSB75_20505.
(8) 3-Phospho-D-glycerate <=> 2-Phospho-D-glycerate. 2-Phospho-D-glycerate <=> 3-Phospho-D-glycerate (R01518, EC 5.4.2.12). Catalysed by 2,3-bisphosphoglycerate-independent phosphoglycerate mutase: FSB75_18255.
(9) 2-Phospho-D-glycerate <=> Phosphoenolpyruvate. 2-Phospho-D-glycerate <=> Phosphoenolpyruvate + H2O (R00658, EC 4.2.1.11). Catalysed by enolase 1/2/3: FSB75_15035.
(10) Phosphoenolpyruvate <=> Pyruvate. ATP + Pyruvate <=> ADP + Phosphoenolpyruvate (R00200, EC 2.7.1.40). Catalysed by pyruvate kinase: pyk (FSB75_03940).

C5 isoprenoid biosynthesis, non-mevalonate pathway (module M00096, complete in this genome):
(1) D-Glyceraldehyde 3-phosphate + Pyruvate <=> 1-Deoxy-D-xylulose 5-phosphate. Pyruvate + D-Glyceraldehyde 3-phosphate <=> 1-Deoxy-D-xylulose 5-phosphate + CO2 (R05636, EC 2.2.1.7). Catalysed by 1-deoxy-D-xylulose-5-phosphate synthase: FSB75_18785.
(2) 1-Deoxy-D-xylulose 5-phosphate <=> 2-C-Methyl-D-erythritol 4-phosphate. 2-C-Methyl-D-erythritol 4-phosphate + NADP+ <=> 1-Deoxy-D-xylulose 5-phosphate + NADPH + H+ (R05688, EC 1.1.1.267). Catalysed by 1-deoxy-D-xylulose-5-phosphate reductoisomerase: FSB75_09710.
(3) 2-C-Methyl-D-erythritol 4-phosphate <=> 4-(Cytidine 5'-diphospho)-2-C-methyl-D-erythritol. 2-C-Methyl-D-erythritol 4-phosphate + CTP <=> 4-(Cytidine 5'-diphospho)-2-C-methyl-D-erythritol + Diphosphate (R05633, EC 2.7.7.60). Catalysed by 2-C-methyl-D-erythritol 4-phosphate cytidylyltransferase: FSB75_20635.
(4) 4-(Cytidine 5'-diphospho)-2-C-methyl-D-erythritol <=> 2-Phospho-4-(cytidine 5'-diphospho)-2-C-methyl-D-erythritol. 4-(Cytidine 5'-diphospho)-2-C-methyl-D-erythritol + ATP <=> 2-Phospho-4-(cytidine 5'-diphospho)-2-C-methyl-D-erythritol + ADP (R05634, EC 2.7.1.148). Catalysed by 4-diphosphocytidyl-2-C-methyl-D-erythritol kinase: FSB75_10820.
